A KEGG organism pathway
Organism: Curtobacterium flaccumfaciens AGQB46 (Prokaryotes > Bacteria > Actinomycetota > Curtobacterium)
The steps and any description are KEGG's general ones. This genome's genes are matched to them by orthology.
Only part of this genome's gene assignments is listed here.

[Reactions]
Enzyme N6-(dihydrolipoyl)lysine => Enzyme N6-(lipoyl)lysine. Enzyme N6-(dihydrolipoyl)lysine + NAD+ <=> Enzyme N6-(lipoyl)lysine + NADH + H+ (R07618, EC 1.8.1.4). Catalysed by dihydrolipoyl dehydrogenase: lpdA (OE229_10835).
L-3-Aminoisobutanoate <=> (S)-Methylmalonate semialdehyde. L-3-Aminoisobutanoate + 2-Oxoglutarate <=> (S)-Methylmalonate semialdehyde + L-Glutamate (R04188, EC 2.6.1.22). Catalysed by 4-aminobutyrate aminotransferase / (S)-3-amino-2-methylpropionate transaminase / 5-aminovalerate transaminase: gabT (OE229_02855).

Name of this pathway: Valine, leucine and isoleucine degradation - Curtobacterium flaccumfaciens AGQB46
KEGG pathway cpoi00280
Class: Metabolism > Amino acid metabolism
